Pathway: Peptidoglycan biosynthesis - Hymenobacter sp. DG25B
KEGG pathway hyd00550
Organism: Hymenobacter sp. DG25B (Prokaryotes > Bacteria > Bacteroidota > Hymenobacter)
Derived from the reference map by orthology, which does not show that the pathway is active here.
Class: Metabolism > Glycan biosynthesis and metabolism

Peptidoglycan is a macromolecule made of long aminosugar strands cross-linked by short peptides. It forms the cell wall in bacteria surrounding the cytoplasmic membrane. The glycan strands are typically comprised of repeating N-acetylglucosamine (GlcNAc) and N-acetylmuramic acid (MurNAc) disaccharides. Each MurNAc is linked to a peptide of three to five amino acid residues. Disaccharide subunits are first assembled on the cytoplasmic side of the bacterial membrane on a polyisoprenoid anchor (lipid I and II). Polymerization of disaccharide subunits by transglycosylases and cross-linking of glycan strands by transpeptidases occur on the other side of the membrane. Bacterial cell wall biosynthesis inhibitors form a major class of antibiotics.

## Reactions
* UDP-N-acetyl-alpha-D-glucosamine => UDP-N-acetyl-3-(1-carboxyvinyl)-D-glucosamine. Phosphoenolpyruvate + UDP-N-acetyl-alpha-D-glucosamine <=> UDP-N-acetyl-3-(1-carboxyvinyl)-D-glucosamine + Orthophosphate (R00660, EC 2.5.1.7). Catalysed by UDP-N-acetylglucosamine 1-carboxyvinyltransferase: PK28_08795.
* UDP-N-acetyl-3-(1-carboxyvinyl)-D-glucosamine => UDP-N-acetylmuramate. UDP-N-acetylmuramate + NAD+ <=> UDP-N-acetyl-3-(1-carboxyvinyl)-D-glucosamine + NADH + H+ (R03191, EC 1.3.1.98). Catalysed by UDP-N-acetylmuramate dehydrogenase: PK28_11380.
* UDP-N-acetylmuramate => UDP-N-acetylmuramoyl-L-alanine. ATP + UDP-N-acetylmuramate + L-Alanine <=> ADP + Orthophosphate + UDP-N-acetylmuramoyl-L-alanine (R03193, EC 6.3.2.8). Catalysed by UDP-N-acetylmuramate--alanine ligase: PK28_06905.
* UDP-N-acetylmuramoyl-L-alanine => UDP-N-acetylmuramoyl-L-alanyl-D-glutamate. ATP + UDP-N-acetylmuramoyl-L-alanine + D-Glutamate <=> ADP + Orthophosphate + UDP-N-acetylmuramoyl-L-alanyl-D-glutamate (R02783, EC 6.3.2.9). Catalysed by UDP-N-acetylmuramoylalanine--D-glutamate ligase: PK28_06890.
* UDP-N-acetylmuramoyl-L-alanyl-gamma-D-glutamyl-L-lysine + D-Alanyl-D-alanine => UDPMurNAc(oyl-L-Ala-D-gamma-Glu-L-Lys-D-Ala-D-Ala). ATP + UDP-N-acetylmuramoyl-L-alanyl-gamma-D-glutamyl-L-lysine + D-Alanyl-D-alanine <=> ADP + Orthophosphate + UDPMurNAc(oyl-L-Ala-D-gamma-Glu-L-Lys-D-Ala-D-Ala) (R04573, EC 6.3.2.10). Catalysed by Alr-MurF fusion protein: PK28_03585; UDP-N-acetylmuramoyl-tripeptide--D-alanyl-D-alanine ligase: PK28_16530.
* UDPMurNAc(oyl-L-Ala-D-gamma-Glu-L-Lys-D-Ala-D-Ala) + di-trans,poly-cis-Undecaprenyl phosphate => MurAc(oyl-L-Ala-D-gamma-Glu-L-Lys-D-Ala-D-Ala)-diphospho-undecaprenol. UDPMurNAc(oyl-L-Ala-D-gamma-Glu-L-Lys-D-Ala-D-Ala) + di-trans,poly-cis-Undecaprenyl phosphate <=> UMP + MurAc(oyl-L-Ala-D-gamma-Glu-L-Lys-D-Ala-D-Ala)-diphospho-undecaprenol (R05629, EC 2.7.8.13). Catalysed by phospho-N-acetylmuramoyl-pentapeptide-transferase: PK28_06885.
* MurAc(oyl-L-Ala-D-gamma-Glu-L-Lys-D-Ala-D-Ala)-diphospho-undecaprenol => Undecaprenyl-diphospho-N-acetylmuramoyl-(N-acetylglucosamine)-L-alanyl-gamma-D-glutamyl-L-lysyl-D-alanyl-D-alanine. MurAc(oyl-L-Ala-D-gamma-Glu-L-Lys-D-Ala-D-Ala)-diphospho-undecaprenol + UDP-N-acetyl-alpha-D-glucosamine <=> Undecaprenyl-diphospho-N-acetylmuramoyl-(N-acetylglucosamine)-L-alanyl-gamma-D-glutamyl-L-lysyl-D-alanyl-D-alanine + UDP (R05662, EC 2.4.1.227). Catalysed by UDP-N-acetylglucosamine--N-acetylmuramyl-(pentapeptide) pyrophosphoryl-undecaprenol N-acetylglucosamine transferase: PK28_06900.
* UDP-N-acetylmuramoyl-L-alanyl-D-glutamate => UDP-N-acetylmuramoyl-L-alanyl-gamma-D-glutamyl-meso-2,6-diaminopimelate. ATP + UDP-N-acetylmuramoyl-L-alanyl-D-glutamate + meso-2,6-Diaminoheptanedioate <=> ADP + Orthophosphate + UDP-N-acetylmuramoyl-L-alanyl-gamma-D-glutamyl-meso-2,6-diaminopimelate (R02788, EC 6.3.2.13). Catalysed by UDP-N-acetylmuramoyl-L-alanyl-D-glutamate--2,6-diaminopimelate ligase: PK28_06880.
* UDP-N-acetylmuramoyl-L-alanyl-gamma-D-glutamyl-meso-2,6-diaminopimelate + D-Alanyl-D-alanine => UDP-N-acetylmuramoyl-L-alanyl-D-glutamyl-6-carboxy-L-lysyl-D-alanyl-D-alanine. ATP + UDP-N-acetylmuramoyl-L-alanyl-gamma-D-glutamyl-meso-2,6-diaminopimelate + D-Alanyl-D-alanine <=> ADP + Orthophosphate + UDP-N-acetylmuramoyl-L-alanyl-D-glutamyl-6-carboxy-L-lysyl-D-alanyl-D-alanine (R04617, EC 6.3.2.10). Catalysed by Alr-MurF fusion protein: PK28_03585; UDP-N-acetylmuramoyl-tripeptide--D-alanyl-D-alanine ligase: PK28_16530.
* UDP-N-acetylmuramoyl-L-alanyl-D-glutamyl-6-carboxy-L-lysyl-D-alanyl-D-alanine + di-trans,poly-cis-Undecaprenyl phosphate => Undecaprenyl-diphospho-N-acetylmuramoyl-L-alanyl-D-glutamyl-meso-2,6-diaminopimeloyl-D-alanyl-D-alanine. UDP-N-acetylmuramoyl-L-alanyl-D-glutamyl-6-carboxy-L-lysyl-D-alanyl-D-alanine + di-trans,poly-cis-Undecaprenyl phosphate <=> UMP + Undecaprenyl-diphospho-N-acetylmuramoyl-L-alanyl-D-glutamyl-meso-2,6-diaminopimeloyl-D-alanyl-D-alanine (R05630, EC 2.7.8.13). Catalysed by phospho-N-acetylmuramoyl-pentapeptide-transferase: PK28_06885.
* Undecaprenyl-diphospho-N-acetylmuramoyl-L-alanyl-D-glutamyl-meso-2,6-diaminopimeloyl-D-alanyl-D-alanine => Undecaprenyl-diphospho-N-acetylmuramoyl-(N-acetylglucosamine)-L-alanyl-D-glutamyl-meso-2,6-diaminopimeloyl-D-alanyl-D-alanine. Undecaprenyl-diphospho-N-acetylmuramoyl-L-alanyl-D-glutamyl-meso-2,6-diaminopimeloyl-D-alanyl-D-alanine + UDP-N-acetyl-alpha-D-glucosamine <=> Undecaprenyl-diphospho-N-acetylmuramoyl-(N-acetylglucosamine)-L-alanyl-D-glutamyl-meso-2,6-diaminopimeloyl-D-alanyl-D-alanine + UDP (R05032, EC 2.4.1.227). Catalysed by UDP-N-acetylglucosamine--N-acetylmuramyl-(pentapeptide) pyrophosphoryl-undecaprenol N-acetylglucosamine transferase: PK28_06900.
* UDP-N-acetyl-3-(1-carboxyvinyl)-D-glucosamine => UDP-N-acetylmuramate. UDP-N-acetylmuramate + NADP+ <=> UDP-N-acetyl-3-(1-carboxyvinyl)-D-glucosamine + NADPH + H+ (R03192, EC 1.3.1.98). Catalysed by UDP-N-acetylmuramate dehydrogenase: PK28_11380.
* trans,trans-Farnesyl diphosphate => di-trans,poly-cis-Undecaprenyl diphosphate. trans,trans-Farnesyl diphosphate + 8 Isopentenyl diphosphate <=> di-trans,poly-cis-Undecaprenyl diphosphate + 8 Diphosphate (R06447, EC 2.5.1.31). Catalysed by undecaprenyl diphosphate synthase: PK28_03690.
* di-trans,poly-cis-Undecaprenyl diphosphate => di-trans,poly-cis-Undecaprenyl phosphate. di-trans,poly-cis-Undecaprenyl diphosphate + H2O <=> di-trans,poly-cis-Undecaprenyl phosphate + Orthophosphate (R05627, EC 3.6.1.27). Catalysed by undecaprenyl-diphosphatase: PK28_13705; undecaprenyl-diphosphatase: PK28_10455.

## Other genes on the map
* PK28_09825: peptidoglycan transglycosylase [K03814; EC 2.4.99.28]
* PK28_03370: transglycosylase [K05366; EC 2.4.99.28, 3.4.16.4]
* PK28_14395: transglycosylase [K05366; EC 2.4.99.28, 3.4.16.4]
* PK28_05260: glycosyl transferase [K05367; EC 2.4.99.28]
* PK28_06895: cell division protein FtsW [K03588; EC 2.4.99.28]
* PK28_04370: rod shape-determining protein RodA [K05837; EC 2.4.99.28]
* PK28_04365: peptidoglycan glycosyltransferase [K05515; EC 3.4.16.4]
* PK28_13535: hypothetical protein [K07259; EC 3.4.16.4, 3.4.21.-]
